One subsystem of Path2Models BMID000000142490, a genome-scale metabolic model of Escherichia coli O7:K1 str. CE10: 14 reactions and 11 genes.
The model assigns no subsystems; reactions are grouped by the KEGG pathway of their KEGG reaction, so a group may be only a fragment of its pathway. Arrows are two-way because the pipeline did not curate directions.

reaction | equation | compartment | EC | gene rule | PMID
UDP-N-acetylmuramoyl-L-alanyl-D-glutamyl-meso-2,6-diaminoheptanedioate:D-alanyl-D-alanine ligase(ADP-forming) | H(+) + UDP-N-acetylmuramoyl-L-alanyl-D-glutamyl-6-carboxy-L-lysyl-D-alanyl-D-alanine + ADP + phosphate <=> UDP-N-acetylmuramoyl-L-alanyl-D-gamma-glutamyl-meso-2,6-diaminoheptanedioate(4-) + ATP + D-alanyl-D-alanine | intracellular | 6.3.2.10, 6.3.2.15 | CE10_0088 | -
D-alanine:D-alanine ligase (ADP-forming) | H(+) + D-alanyl-D-alanine + ADP + phosphate <=> 2 D-alanine zwitterion + ATP | intracellular | 6.3.2.4 | CE10_0094 or CE10_0343 | -
UDP-N-acetylmuramoyl-L-alanyl-D-glutamyl-L-lysine:alanyl-D-alanine ligase (ADP-forming) | H(+) + ADP + UDP-N-acetyl-alpha-D-muramoyl-L-alanyl-gamma-D-glutamyl-L-lysyl-D-alanyl-D-alanine + phosphate <=> ATP + D-alanyl-D-alanine + UDP-N-acetylmuramoyl-L-alanyl-D-gamma-glutamyl-L-lysine(3-) | intracellular | 6.3.2.10 | CE10_0088 | -
UDP-N-acetylmuramoyl-L-alanyl-D-glutamate:(L)-meso-2,6-diaminoheptanedioate gamma-ligase (ADP-forming) | H(+) + UDP-N-acetylmuramoyl-L-alanyl-D-gamma-glutamyl-meso-2,6-diaminoheptanedioate(4-) + ADP + phosphate <=> ATP + meso-2,6-diaminopimelic acid dizwitterion + UDP-N-acetylmuramoyl-L-alanyl-D-glutamate(4-) | intracellular | 6.3.2.13 | CE10_0087 | -
UDP-N-acetylmuramoyl-L-alanine:D-glutamate ligase(ADP-forming) | H(+) + ADP + phosphate + UDP-N-acetylmuramoyl-L-alanyl-D-glutamate(4-) <=> UDP-N-acetylmuramoyl-L-alaninate(3-) + ATP + D-glutamate | intracellular | 6.3.2.9 | CE10_0090 | -
UDP-N-acetylmuramate:L-alanine ligase (ADP-forming) | H(+) + UDP-N-acetylmuramoyl-L-alaninate(3-) + ADP + phosphate <=> ATP + L-alanine zwitterion + UDP-N-acetyl-alpha-D-muramate | intracellular | 6.3.2.8 | CE10_0093 | -
UDP-N-acetylmuramate:NADP+ oxidoreductase | H(+) + NADH(2-) + UDP-N-acetyl-3-O-(1-carboxylatovinyl)-alpha-D-glucosamine <=> UDP-N-acetyl-alpha-D-muramate + NAD(+) | intracellular | 1.1.1.158 | CE10_4647 | -
UDP-N-acetylmuramate:NADP+ oxidoreductase | H(+) + UDP-N-acetyl-3-O-(1-carboxylatovinyl)-alpha-D-glucosamine + NADPH <=> NADP(+) + UDP-N-acetyl-alpha-D-muramate | intracellular | 1.1.1.158 | CE10_4647 | -
undecaprenyl-diphosphate phosphohydrolase | H2O + Undecaprenyl diphosphate <=> H(+) + ditrans,octacis-undecaprenyl phosphate + phosphate | intracellular | 3.6.1.27 | CE10_3586 | -
UDPMurAc(oyl-L-Ala-D-gamma-Glu-L-Lys-D-Ala-D-Ala):undecaprenyl-phosphate phospho-N-acetylmuramoyl-pentapeptide-transferase | undecaprenyldiphosphonato-N-acetylmuramoyl-L-alanyl-D-gamma-glutamyl-L-lysyl-D-alanyl-D-alanine + UMP(2-) <=> UDP-N-acetyl-alpha-D-muramoyl-L-alanyl-gamma-D-glutamyl-L-lysyl-D-alanyl-D-alanine + ditrans,octacis-undecaprenyl phosphate | intracellular | 2.7.8.13 | CE10_0089 | -
UDP-N-acetylmuramoyl-L-alanyl-gamma-D-glutamyl-meso-2,6-diaminopimeloyl-D-alanyl-D-alanine:undecaprenyl-phosphate phospho-N-acetylmuramoyl-pentapeptide-transferase | UDP-N-acetylmuramoyl-L-alanyl-D-glutamyl-6-carboxy-L-lysyl-D-alanyl-D-alanine + ditrans,octacis-undecaprenyl phosphate <=> N-acetylmuramoyl-L-alanyl-D-glutamyl-meso-2,6-diaminopimelyl-D-alanyl-D-alanine-diphosphoundecaprenol + UMP(2-) | intracellular | 2.7.8.13 | CE10_0089 | -
UDP-N-acetyl-D-glucosamine:undecaprenyl-diphospho-N-acetylmuramoyl-L-alanyl-gamma-D-glutamyl-meso-2,6-diaminopimeloyl-D-alanyl-D-alanine 4-beta-N-acetylglucosaminlytransferase | H(+) + N-acetylmuramoyl-L-alanyl-D-glutamyl-meso-2,6-diaminopimelyl-D-alanyl-D-alanine-diphosphoundecaprenyl-N-acetylglucosamine + UDP <=> N-acetylmuramoyl-L-alanyl-D-glutamyl-meso-2,6-diaminopimelyl-D-alanyl-D-alanine-diphosphoundecaprenol + UDP-N-acetyl-alpha-D-glucosamine(2-) | intracellular | 2.4.1.227 | CE10_0092 | -
Phosphoenolpyruvate:UDP-N-acetyl-D-glucosamine 1-carboxyvinyl-transferase | UDP-N-acetyl-alpha-D-glucosamine(2-) + phosphoenolpyruvate <=> UDP-N-acetyl-3-O-(1-carboxylatovinyl)-alpha-D-glucosamine + phosphate | intracellular | 2.5.1.7 | CE10_3719 | -
UDP-N-acetyl-D-glucosamine:N-acetyl-alpha-D-muramyl(oyl-L-Ala-gamma-D-Glu-L-Lys-D-Ala-D-Ala)-diphosphoundecaprenol 4-beta-N-acetylglucosaminlytransferase | H(+) + undecaprenyldiphosphonato-N-acetyl-(N-acetylglucosaminyl)muramoyl-L-alanyl-gamma-D-glutamyl-L-lysyl-D-alanyl-D-alanine + UDP <=> undecaprenyldiphosphonato-N-acetylmuramoyl-L-alanyl-D-gamma-glutamyl-L-lysyl-D-alanyl-D-alanine + UDP-N-acetyl-alpha-D-glucosamine(2-) | intracellular | 2.4.1.227 | CE10_0092 | -

Genes: CE10_0088, CE10_0087, CE10_0093, CE10_0090, CE10_0094, CE10_0343, CE10_3719, CE10_4647, CE10_3586, CE10_0092, CE10_0089

Subsystem: Peptidoglycan biosynthesis